octanoyl-[acyl-carrier protein] biosynthesis (mitochondria, yeast) in an organism or community that the file does not name
Subsystem of filtered-Reactions.tbl (DriesClose/Validation-PaRMMoSaHN), a genome-scale metabolic model of an organism or community that the file does not name. It holds 18 reactions and 2 genes.

reaction | equation | compartment | EC | gene rule | PMID
Octanoyl-[acyl-carrier protein]:malonyl-[acyl-carrier-protein] C-acyltransferase (decarboxylating) | H+ + Octanoyl-ACP + Malonyl-acyl-carrierprotein- => CO2 + 3-oxodecanoyl-acp + ACP | cytosol | 2.3.1.179, 2.3.1.41 | OCPOBL_03330 or OCPOBL_12785 | -
Tetradecanoyl-[acyl-carrier protein]:malonyl-[acyl-carrier-protein] C-acyltransferase (decarboxylating) | H+ + Myristoyl-ACP + Malonyl-acyl-carrierprotein- => CO2 + ACP + 3-oxohexadecanoyl-acp | cytosol | 2.3.1.179, 2.3.1.41 | OCPOBL_03330 or OCPOBL_12785 | -
dodecanoyl-[acyl-carrier-protein]:malonyl-[acyl-carrier-protein] C-acyltransferase (decarboxylating) | H+ + Dodecanoyl-ACP + Malonyl-acyl-carrierprotein- => CO2 + ACP + 3-oxotetradecanoyl-acp | cytosol | 2.3.1.179, 2.3.1.41 | OCPOBL_03330 or OCPOBL_12785 | -
butyryl-[acyl-carrier protein]:malonyl-[acyl-carrier-protein] C-acyltransferase (decarboxylating) | H+ + Butyryl-ACP + Malonyl-acyl-carrierprotein- => CO2 + ACP + 3-Oxohexanoyl-[acp] | cytosol | 2.3.1.179, 2.3.1.41 | OCPOBL_03330 or OCPOBL_12785 | -
Decanoyl-[acyl-carrier protein]:malonyl-[acyl-carrier-protein] C-acyltransferase (decarboxylating) | H+ + Decanoyl-ACP + Malonyl-acyl-carrierprotein- => CO2 + ACP + 3-oxododecanoyl-acp | cytosol | 2.3.1.179, 2.3.1.41 | OCPOBL_03330 or OCPOBL_12785 | -
hexanoyl-[acyl-carrier protein]:malonyl-[acyl-carrier-protein] C-acyltransferase (decarboxylating) | H+ + Hexanoyl-ACP + Malonyl-acyl-carrierprotein- => CO2 + ACP + 3-oxooctanoyl-acp | cytosol | 2.3.1.179, 2.3.1.41 | OCPOBL_03330 or OCPOBL_12785 | -
3-oxoacyl-[acyl-carrier-protein] synthase (n-C12:1) | H+ + Malonyl-acyl-carrierprotein- + cis-dec-3-enoyl-[acyl-carrier protein] => CO2 + ACP + 3-oxo-cis-dodec-5-enoyl-[acyl-carrier protein] | cytosol | 2.3.1.179, 2.3.1.41 | OCPOBL_03330 | -
3-oxoacyl-[acyl-carrier-protein] synthase (n-C14:1) | H+ + Malonyl-acyl-carrierprotein- + cis-dodec-5-enoyl-[acyl-carrier protein] => CO2 + ACP + 3-oxo-cis-myristol-7-eoyl-[acyl-carrier protein] | cytosol | 2.3.1.179, 2.3.1.41 | OCPOBL_03330 | -
3-oxoacyl-[acyl-carrier-protein] synthase (n-C16:1) | H+ + Malonyl-acyl-carrierprotein- + Tetradecenoyl-ACP => CO2 + ACP + 3-oxo-cis-palm-9-eoyl-[acyl-carrier protein] | cytosol | 2.3.1.179, 2.3.1.41 | OCPOBL_03330 | -
3-oxoacyl-[acyl-carrier-protein] synthase (n-C18:0) | H+ + Malonyl-acyl-carrierprotein- + Palmitoyl-ACP => CO2 + ACP + 3-Oxooctadecanoyl-[acyl-carrier protein] | cytosol | 2.3.1.179, 2.3.1.41 | OCPOBL_03330 | -
3-oxoacyl-[acyl-carrier-protein] synthase (n-C18:1) | H+ + Malonyl-acyl-carrierprotein- + Hexadecenoyl-ACP => CO2 + ACP + 3-oxo-cis-vacc-11-enoyl-[acyl-carrier protein] | cytosol | 2.3.1.179, 2.3.1.41 | OCPOBL_03330 | -
b-ketoacyl synthetase (Iso-C14:0) | 12 H+ + 8 NADPH + 4 Malonyl-acyl-carrierprotein- + Iso-C6:0 ACP => 4 CO2 + 4 H2O + 8 NADP + 4 ACP + Iso-C14:0 ACP | cytosol | 2.3.1.179, 2.3.1.41 | OCPOBL_03330 | -
b-ketoacyl synthetase (Iso-C15:0) | 12 H+ + 8 NADPH + 4 Malonyl-acyl-carrierprotein- + Iso-C7:0 ACP => 4 CO2 + 4 H2O + 8 NADP + 4 ACP + iso-C15:0 ACP | cytosol | 2.3.1.179, 2.3.1.41 | OCPOBL_03330 | -
b-ketoacyl synthetase (C15:0) | 15 H+ + 10 NADPH + 5 Malonyl-acyl-carrierprotein- + Fatty Acid (n-C5:0 ACP) => 5 CO2 + 5 H2O + 10 NADP + 5 ACP + pentadecanoyl-ACP (n-C15:0ACP) | cytosol | 2.3.1.179, 2.3.1.41 | OCPOBL_03330 | -
b-ketoacyl synthetase (Iso-C16:0) | 15 H+ + 10 NADPH + 5 Malonyl-acyl-carrierprotein- + Iso-C6:0 ACP => 5 CO2 + 5 H2O + 10 NADP + 5 ACP + Iso-C16:0 ACP | cytosol | 2.3.1.179, 2.3.1.41 | OCPOBL_03330 | -
b-ketoacyl synthetase (C17:0) | 18 H+ + 12 NADPH + 6 Malonyl-acyl-carrierprotein- + Fatty Acid (n-C5:0 ACP) => 6 CO2 + 6 H2O + 12 NADP + 6 ACP + heptadecanoyl-ACP (n-C17:0ACP) | cytosol | 2.3.1.179, 2.3.1.41 | OCPOBL_03330 | -
MALONYL-ACPDECARBOX-RXN | H+ + Malonyl-acyl-carrierprotein- => CO2 + Acetyl-ACP | cytosol | 2.3.1.179, 2.3.1.41 | OCPOBL_03330 | -
Acyl-[acyl-carrier-protein]:malonyl-[acyl-carrier-protein] C-acyltransferase (decarboxylating) | H+ + Malonyl-acyl-carrierprotein- + Acetyl-ACP => CO2 + ACP + Acetoacetyl-ACP | cytosol | 2.3.1.179, 2.3.1.41 | OCPOBL_03330 or OCPOBL_12785 | -

Genes: OCPOBL_03330, OCPOBL_12785